Transport, solvent extrusion in an organism or community that the file does not name
Subsystem of GCF_916862475 (apachecolab/GEM-Generation-Pipeline), a genome-scale metabolic model of an organism or community that the file does not name. It holds 15 reactions and 5 genes.
The model file names no subsystems; reactions are grouped by the subsystem or pathway that their identifiers have in BiGG, VMH, KEGG or MetaCyc, so a group may be only a fragment of its pathway.

reaction | equation | compartment | EC | gene rule | PMID
APCt6: Ampicilin  transport out via proton antiport TtgABC system  periplasmexternal | Ampicillin [periplasm] + H+ [periplasm] → Ampicillin [extracellular space] + H+ [cytosol] | several | - | WP_056865225.1 | -
CMt2ex: Chloramphenicol extrusion | Chloramphenicol [cytosol] + H+ [periplasm] → Chloramphenicol [extracellular space] + H+ [cytosol] | several | - | WP_056865225.1 | -
FALDtpp2: Formaldehyde extrusion  pp | Formaldehyde [cytosol] + H+ [periplasm] → Formaldehyde [periplasm] + H+ [cytosol] | several | - | WP_056863855.1 or WP_228941266.1 | -
IND3ACtpp: Indole 3 acetic acid export  periplasm | H+ [periplasm] + Indole 3 acetate [cytosol] → H+ [cytosol] + Indole 3 acetate [periplasm] | several | - | WP_056905190.1 | -
INDOLEt5: Indole transport out via proton antiport  cytosolexternal | H+ [periplasm] + Indole [cytosol] → H+ [cytosol] + Indole [extracellular space] | several | - | WP_056865225.1 | -
INDOLEt6: Indole transport out via proton antiport  periplasmexternal | H+ [periplasm] + Indole [periplasm] → H+ [cytosol] + Indole [extracellular space] | several | - | WP_056865225.1 | -
MXYLt5: M xylene  transport out via proton antiport  cytosolexternal | H+ [periplasm] + M-Xylene [cytosol] → H+ [cytosol] + M-Xylene [extracellular space] | several | - | WP_056865225.1 | -
MXYLt6: M xylene transport out via proton antiport  periplasmexternal | H+ [periplasm] + M-Xylene [periplasm] → H+ [cytosol] + M-Xylene [extracellular space] | several | - | WP_056865225.1 | -
PXYLt5: P xylene  transport out via proton antiport  cytosolexternal | H+ [periplasm] + P-methyltoluene [cytosol] → H+ [cytosol] + P-methyltoluene [extracellular space] | several | - | WP_056865225.1 | -
PXYLt6: P xylene transport out via proton antiport  periplasmexternal | H+ [periplasm] + P-methyltoluene [periplasm] → H+ [cytosol] + P-methyltoluene [extracellular space] | several | - | WP_056865225.1 | -
TOLt5: Toluene  transport out via proton antiport  cytosolexternal | H+ [periplasm] + Toluene [cytosol] → H+ [cytosol] + Toluene [extracellular space] | several | - | WP_056865225.1 | -
TOLt7: Toluene  transport out via proton antiport  cytosolperiplasm | H+ [periplasm] + Toluene [cytosol] → H+ [cytosol] + Toluene [periplasm] | several | - | WP_228942666.1 | -
TOLt6: Toluene transport out via proton antiport  periplasmexternal | H+ [periplasm] + Toluene [periplasm] → H+ [cytosol] + Toluene [extracellular space] | several | - | WP_056865225.1 | -
TTRCYCt5: Tetracycline transport via TtgABC  system | H+ [periplasm] + Tetracycline [cytosol] → H+ [cytosol] + Tetracycline [extracellular space] | several | - | WP_056865225.1 | -
TTRCYCt7pp: Tetracycline Efflux  MSF | H+ [periplasm] + Tetracycline [cytosol] → H+ [cytosol] + Tetracycline [periplasm] | several | - | WP_228942666.1 | -